Pseudomonas_aeruginosa_F9670_SEED_model (liaochen1988/Source_code_for_Pseudomonas_Metabolomics_Paper): Thiamine metabolism
Organism: Pseudomonas aeruginosa
6 reactions and 6 genes.
The model file names no subsystems; reactions are grouped by the subsystem or pathway that their identifiers have in BiGG, VMH, KEGG or MetaCyc, so a group may be only a fragment of its pathway.

reaction | equation | compartment | EC | gene rule | PMID
ATP:4-amino-5-hydroxymethyl-2-methylpyrimidine 5-phosphotransferase | ATP + Toxopyrimidine ⇌ ADP + H+ + 4-Amino-5-phosphomethyl-2-methylpyrimidine | cytosol_0 | 2.7.1.49 | fig|287.6615.peg.1026 | -
ATP:4-amino-2-methyl-5-phosphomethylpyrimidine phosphotransferase | ATP + H+ + 4-Amino-5-phosphomethyl-2-methylpyrimidine ⇌ ADP + 4-Amino-2-methyl-5-diphosphomethylpyrimidine | cytosol_0 | 2.7.4.7 | fig|287.6615.peg.1026 | -
2 methyl 4 amino 5 hydroxymethylpyrimidine diphosphate 4 methyl 5 2 phosphoethyl thiazole 2 methyl 4 aminopyridine 5 methenyltransferase | 4-Methyl-5--2-phosphoethyl-thiazole + 4-Amino-2-methyl-5-diphosphomethylpyrimidine ⇌ PPi + Thiamine phosphate | cytosol_0 | 2.5.1.3 | fig|287.6615.peg.1025 | -
ATP:thiamin-phosphate phosphotransferase | ATP + H+ + Thiamine phosphate ⇌ ADP + TPP | cytosol_0 | 2.7.4.16 | fig|287.6615.peg.949 | -
glycine oxidase | Glycine → 3 H+ + Iminoglycine | cytosol_0 | 1.4.3.19 | fig|287.6615.peg.5360 | -
1-Deoxy-D-xylulose-5-phosphate pyruvate-lyase (carboxylating) | Pyruvate + H+ + Glyceraldehyde3-phosphate → CO2 + 1-deoxy-D-xylulose5-phosphate | cytosol_0 | 2.2.1.7 | fig|287.6615.peg.957 or fig|287.6615.peg.956 | -